One subsystem of EMBL GEMs Lagierella massiliensis SIT14, a genome-scale metabolic model of Lagierella massiliensis SIT14: 3 reactions and 1 gene.
The model file names no subsystems; reactions are grouped by the subsystem or pathway that their identifiers have in BiGG, VMH, KEGG or MetaCyc, so a group may be only a fragment of its pathway.

- Coenzyme A + S Succinyldihydrolipoamide -> Succinyl-CoA + Dihydrolipoamide in the cytosol. Oxoglutarate dehydrogenase (dihydrolipoamide S-succinyltransferase) (EC 2.3.1.61), no gene assigned.
- ATP + Coenzyme A + Succinate <-> ADP + Phosphate + Succinyl-CoA in the cytosol. Succinyl-CoA synthetase (ADP-forming) (EC 6.2.1.5), no gene assigned.
- Fumarate + H2O <-> L-Malate in the cytosol. Fumarase (EC 4.2.1.2), encoded by WP_055078020.1.

Subsystem: Citric Acid Cycle